Cardiolipin Biosynthesis CL(i-14:0/a-15:0/a-17:0/i-18:0)[rac] (SMP0365217)

Organism: Homo sapiens
Category: Metabolite Pathway / Metabolic

Description
Cardiolipin (CL) is an important component of the inner mitochondrial membrane where it constitutes about 20% of the total lipid composition. It is essential for the optimal function of numerous enzymes that are involved in mitochondrial energy metabolism (Wikipedia). Cardiolipin biosynthesis occurs mainly in the mitochondria, but there also exists an alternative synthesis route for CDP-diacylglycerol that takes place in the endoplasmic reticulum. This second route may supplement this pathway. All membrane-localized enzymes are coloured dark green in the image. First, dihydroxyacetone phosphate (or glycerone phosphate) from glycolysis is used by the cytosolic enzyme glycerol-3-phosphate dehydrogenase [NAD(+)] to synthesize sn-glycerol 3-phosphate. Second, the mitochondrial outer membrane enzyme glycerol-3-phosphate acyltransferase esterifies an acyl-group to the sn-1 position of sn-glycerol 3-phosphate to form 1-acyl-sn-glycerol 3-phosphate (lysophosphatidic acid or LPA). Third, the enzyme 1-acyl-sn-glycerol-3-phosphate acyltransferase converts LPA into phosphatidic acid (PA or 1,2-diacyl-sn-glycerol 3-phosphate) by esterifying an acyl-group to the sn-2 position of the glycerol backbone. PA is then transferred to the inner mitochondrial membrane to continue cardiolipin synthesis. Fourth, magnesium-dependent phosphatidate cytidylyltransferase catalyzes the conversion of PA into CDP-diacylglycerol. Fifth, CDP-diacylglycerol--glycerol-3-phosphate 3-phosphatidyltransferase synthesizes phosphatidylglycerophosphate (PGP). Sixth, phosphatidylglycerophosphatase and protein-tyrosine phosphatase dephosphorylates PGP to form phosphatidylglycerol (PG). Last, cardiolipin synthase catalyzes the synthesis of cardiolipin by transferring a phosphatidyl group from a second CDP-diacylglycerol to PG. It requires a divalent metal cation cofactor.

Reactions among these elements
1. Dihydroxyacetone phosphate + NADH => Glycerol 3-phosphate + NAD; catalyst: Glycerol-3-phosphate dehydrogenase [NAD(+)], cytoplasmic (GPD1)
2. Isotetradecanoyl-CoA + Glycerol 3-phosphate => Coenzyme A + LysoPA(i-14:0/0:0); catalyst: Glycerol-3-phosphate acyltransferase (GPAM)
3. LysoPA(i-14:0/0:0) + Anteisopentadecanoyl-CoA => PA(i-14:0/a-15:0) + Coenzyme A; catalyst: 1-Acyl-sn-glycerol-3-phosphate acyltransferase epsilon (AGPAT5)
4. Cytidine triphosphate + PA(i-14:0/a-15:0) => Pyrophosphate + CDP-DG(i-14:0/a-15:0); catalyst: Phosphatidate cytidylyltransferase 2 (CDS2)
5. CDP-DG(i-14:0/a-15:0) + Glycerol 3-phosphate => PGP(i-14:0/a-15:0) + Cytidine monophosphate; catalyst: CDP-diacylglycerol--glycerol-3-phosphate 3-phosphatidyltransferase, mitochondrial (PGS1)

Proteins
Glycerol-3-phosphate dehydrogenase [NAD(+)], cytoplasmic (GPD1, P21695); 1-Acyl-sn-glycerol-3-phosphate acyltransferase epsilon (AGPAT5, Q9NUQ2); Phosphatidate cytidylyltransferase 2 (CDS2, O95674); CDP-diacylglycerol--glycerol-3-phosphate 3-phosphatidyltransferase, mitochondrial (PGS1, Q32NB8); Phosphatidylglycerophosphatase and protein-tyrosine phosphatase 1 (PTPMT1, Q8WUK0); Cardiolipin synthase (CRLS1, Q9UJA2); Glycerol-3-phosphate acyltransferase

Genes in the diagram
GPAM

Metabolites
Anteisopentadecanoyl-CoA; CDP-DG(a-17:0/i-18:0); CDP-DG(i-14:0/a-15:0); Coenzyme A; Cytidine monophosphate; Cytidine triphosphate; Dihydroxyacetone phosphate; Glycerol 3-phosphate; Hydrogen Ion; Isotetradecanoyl-CoA; LysoPA(i-14:0/0:0); NAD; NADH; PA(i-14:0/a-15:0); PG(16:0/16:0); PGP(i-14:0/a-15:0); Phosphate; Pyrophosphate; Water

References
PMID 16678169, PMID 21173190, PMID 22409430, PMID 18238778, PMID 24549054, PMID 7772607, PMID 14702039, PMID 17974005